Metabolic pathways - Pyrenophora tritici-repentis (part 2 of 10)
KEGG pathway ptrr01100
Organism: Pyrenophora tritici-repentis (Eukaryotes > Fungi > Ascomycetes > Dothideomycetes)
Derived from the reference map by orthology, which does not show that the pathway is active here.

[Glycolysis (Embden-Meyerhof pathway), glucose => pyruvate (module M00001, complete in this genome)]
8) 3-Phospho-D-glycerate <=> 2-Phospho-D-glycerate. 2-Phospho-D-glycerate <=> 3-Phospho-D-glycerate (R01518, EC 5.4.2.12). Catalysed by 2,3-bisphosphoglycerate-independent phosphoglycerate mutase: PtrM4_068130 (6341416).
9) 2-Phospho-D-glycerate <=> Phosphoenolpyruvate. 2-Phospho-D-glycerate <=> Phosphoenolpyruvate + H2O (R00658, EC 4.2.1.11). Catalysed by enolase 1/2/3: PtrM4_063730 (6341012).
10) Phosphoenolpyruvate <=> Pyruvate. ATP + Pyruvate <=> ADP + Phosphoenolpyruvate (R00200, EC 2.7.1.40). Catalysed by pyruvate kinase: PtrM4_039250 (6345702).

[Leucine degradation, leucine => acetoacetate + acetyl-CoA (module M00036, complete in this genome)]
1) L-Leucine <=> 4-Methyl-2-oxopentanoate. L-Leucine + 2-Oxoglutarate <=> 4-Methyl-2-oxopentanoate + L-Glutamate (R01090, EC 2.6.1.42). Catalysed by branched-chain amino acid aminotransferase: PtrM4_012020, PtrM4_064350, PtrM4_090420, PtrM4_035840, PtrM4_142980, PtrM4_100540, PtrM4_143410, PtrM4_112250, PtrM4_112590.
2) 4-Methyl-2-oxopentanoate + Enzyme N6-(lipoyl)lysine => [Dihydrolipoyllysine-residue (2-methylpropanoyl)transferase] S-(3-methylbutanoyl)dihydrolipoyllysine. 4-Methyl-2-oxopentanoate + Thiamin diphosphate <=> 3-Methyl-1-hydroxybutyl-ThPP + CO2 (R07601, EC 1.2.4.4). Catalysed by 2-oxoisovalerate dehydrogenase E1 component subunit alpha: PtrM4_020020 (90954167); 2-oxoisovalerate dehydrogenase E1 component subunit beta: PtrM4_050440 (6344801). Then: 3-Methyl-1-hydroxybutyl-ThPP + Enzyme N6-(lipoyl)lysine <=> [Dihydrolipoyllysine-residue (2-methylpropanoyl)transferase] S-(3-methylbutanoyl)dihydrolipoyllysine + Thiamin diphosphate (R07602, EC 1.2.4.4). Catalysed by 2-oxoisovalerate dehydrogenase E1 component subunit alpha: PtrM4_020020; 2-oxoisovalerate dehydrogenase E1 component subunit beta: PtrM4_050440.
3) [Dihydrolipoyllysine-residue (2-methylpropanoyl)transferase] S-(3-methylbutanoyl)dihydrolipoyllysine <=> 3-Methylbutanoyl-CoA + Enzyme N6-(dihydrolipoyl)lysine. 3-Methylbutanoyl-CoA + Enzyme N6-(dihydrolipoyl)lysine <=> CoA + [Dihydrolipoyllysine-residue (2-methylpropanoyl)transferase] S-(3-methylbutanoyl)dihydrolipoyllysine (R04097, EC 2.3.1.168). Catalysed by 2-oxoisovalerate dehydrogenase E2 component (dihydrolipoyl transacylase): PtrM4_012080 (6340244).
4) Enzyme N6-(dihydrolipoyl)lysine <=> Enzyme N6-(lipoyl)lysine. Reaction R07618 (PtrM4_022690), as in step 6 of module M00009.
5) From the product of step 3: 3-Methylbutanoyl-CoA <=> 3-Methylcrotonyl-CoA. 3-Methylbutanoyl-CoA + FAD <=> 3-Methylcrotonyl-CoA + FADH2 (R04095, EC 1.3.8.4, 1.3.8.7). Catalysed by acyl-CoA dehydrogenase: PtrM4_009420 (6340163), PtrM4_094160 (6342128), PtrM4_076070 (6348578); isovaleryl-CoA dehydrogenase: PtrM4_028380 (6338823).
6) 3-Methylcrotonyl-CoA <=> 3-Methylglutaconyl-CoA. ATP + 3-Methylcrotonyl-CoA + HCO3- <=> ADP + Orthophosphate + 3-Methylglutaconyl-CoA (R04138, EC 6.4.1.4). Catalysed by 3-methylcrotonyl-CoA carboxylase alpha subunit: PtrM4_006710 (6339987); 3-methylcrotonyl-CoA carboxylase beta subunit: PtrM4_027650 (6338437).
7) 3-Methylglutaconyl-CoA <=> (S)-3-Hydroxy-3-methylglutaryl-CoA. (S)-3-Hydroxy-3-methylglutaryl-CoA <=> 3-Methylglutaconyl-CoA + H2O (R02085, EC 4.2.1.18). Catalysed by methylglutaconyl-CoA hydratase: PtrM4_046880 (6344481).
8) (S)-3-Hydroxy-3-methylglutaryl-CoA <=> Acetoacetate. (S)-3-Hydroxy-3-methylglutaryl-CoA <=> Acetyl-CoA + Acetoacetate (R01360, EC 4.1.3.4). Catalysed by hydroxymethylglutaryl-CoA lyase: PtrM4_102330 (6344296).

[Methionine biosynthesis, aspartate => homoserine => methionine (module M00017, complete in this genome)]
1) L-Aspartate <=> 4-Phospho-L-aspartate. ATP + L-Aspartate <=> ADP + 4-Phospho-L-aspartate (R00480, EC 2.7.2.4). Catalysed by aspartate kinase: PtrM4_009630 (6340263).
2) 4-Phospho-L-aspartate <=> L-Aspartate 4-semialdehyde. L-Aspartate 4-semialdehyde + Orthophosphate + NADP+ <=> 4-Phospho-L-aspartate + NADPH + H+ (R02291, EC 1.2.1.11). Catalysed by aspartate-semialdehyde dehydrogenase: PtrM4_043770 (6345289).
3) L-Aspartate 4-semialdehyde <=> L-Homoserine. L-Homoserine + NAD+ <=> L-Aspartate 4-semialdehyde + NADH + H+ (R01773, EC 1.1.1.3). Catalysed by homoserine dehydrogenase: PtrM4_146480 (6346865). Alternatively: L-Homoserine + NADP+ <=> L-Aspartate 4-semialdehyde + NADPH + H+ (R01775, EC 1.1.1.3). Catalysed by homoserine dehydrogenase: PtrM4_146480.
4) L-Homoserine <=> O-Succinyl-L-homoserine. Succinyl-CoA + L-Homoserine <=> CoA + O-Succinyl-L-homoserine (R01777, EC 2.3.1.46). Catalysed by homoserine O-acetyltransferase/O-succinyltransferase: PtrM4_130050 (6348006).
5) O-Succinyl-L-homoserine <=> L-Cystathionine. O-Succinyl-L-homoserine + L-Cysteine <=> L-Cystathionine + Succinate (R03260, EC 2.5.1.48). Catalysed by cystathionine gamma-synthase: PtrM4_069140 (6341514).
6) From the product of step 3: L-Homoserine <=> O-Phospho-L-homoserine. ATP + L-Homoserine <=> ADP + O-Phospho-L-homoserine (R01771, EC 2.7.1.39). Catalysed by homoserine kinase: PtrM4_080970 (6348978).
7) O-Phospho-L-homoserine <=> L-Cystathionine. Reaction R13363. No gene is listed for this step.
8) L-Cystathionine <=> L-Homocysteine. L-Cystathionine + H2O <=> L-Homocysteine + Ammonia + Pyruvate (R01286, EC 4.4.1.13). Catalysed by cysteine-S-conjugate beta-lyase: PtrM4_071400 (6349571).
9) L-Homocysteine <=> L-Methionine. 5-Methyltetrahydropteroyltri-L-glutamate + L-Homocysteine <=> Tetrahydropteroyltri-L-glutamate + L-Methionine (R04405, EC 2.1.1.14). Catalysed by 5-methyltetrahydropteroyltriglutamate--homocysteine methyltransferase: PtrM4_089760 (6342508).

[Adenine ribonucleotide degradation, AMP => Urate (module M00958, complete in this genome)]
1) AMP <=> IMP. AMP + H2O <=> IMP + Ammonia (R00181, EC 3.5.4.6). Catalysed by AMP deaminase: PtrM4_135050 (6346395).
2) IMP <=> Inosine. IMP + H2O <=> Inosine + Orthophosphate (R01126, EC 3.1.3.5, 3.1.3.99, 3.1.3.-). Catalysed by 5'/3'-nucleotidase: PtrM4_035750 (6347378); IMP and pyridine-specific 5'-nucleotidase: PtrM4_147410 (6346767).
3) From the substrate of step 1: AMP <=> Adenosine. AMP + H2O <=> Adenosine + Orthophosphate (R00183, EC 3.1.3.5). Catalysed by 5'/3'-nucleotidase: PtrM4_035750.
4) Adenosine <=> Inosine. Adenosine + H2O <=> Inosine + Ammonia (R01560, EC 3.5.4.4). Catalysed by adenosine deaminase: PtrM4_116450 (6342955); adenosine deaminase CECR1: PtrM4_113970 (6342722), PtrM4_103870 (6344173).
5) Inosine <=> Hypoxanthine. Inosine + Orthophosphate <=> Hypoxanthine + alpha-D-Ribose 1-phosphate (R01863, EC 2.4.2.1). Catalysed by purine-nucleoside phosphorylase: PtrM4_016910 (6339099).
6) Hypoxanthine <=> Xanthine. Hypoxanthine + NAD+ + H2O <=> Xanthine + NADH + H+ (R01768, EC 1.17.1.4). Catalysed by xanthine dehydrogenase/oxidase: PtrM4_102390 (6344292), PtrM4_139770 (6345971). Alternatively: Hypoxanthine + Oxygen + H2O <=> Xanthine + Hydrogen peroxide (R01769, EC 1.17.3.2). Catalysed by xanthine dehydrogenase/oxidase: PtrM4_102390, PtrM4_139770.
7) Xanthine <=> Urate. Xanthine + NAD+ + H2O <=> Urate + NADH + H+ (R02103, EC 1.17.1.4). Catalysed by xanthine dehydrogenase/oxidase: PtrM4_102390, PtrM4_139770. Alternatively: Xanthine + H2O + Oxygen <=> Urate + Hydrogen peroxide (R02107, EC 1.17.3.2). Catalysed by xanthine dehydrogenase/oxidase: PtrM4_102390, PtrM4_139770.

[Deoxyribonucleotide biosynthesis, ADP/GDP/CDP/UDP => dATP/dGTP/dCTP/dUTP (module M00053, complete in this genome)]
1) ADP <=> dADP. dADP + Thioredoxin disulfide + H2O <=> Thioredoxin + ADP (R02017, EC 1.17.4.1). Catalysed by ribonucleoside-diphosphate reductase subunit M1: PtrM4_091450 (6342351); ribonucleoside-diphosphate reductase subunit M2: PtrM4_106520 (6344032).
2) dADP <=> dATP. ATP + dADP <=> ADP + dATP (R01137, EC 2.7.4.6). Catalysed by nucleoside-diphosphate kinase: PtrM4_131090 (6349151).
3) New starting compound: GDP <=> dGDP. dGDP + Thioredoxin disulfide + H2O <=> GDP + Thioredoxin (R02019, EC 1.17.4.1). Catalysed by ribonucleoside-diphosphate reductase subunit M1: PtrM4_091450; ribonucleoside-diphosphate reductase subunit M2: PtrM4_106520.
4) dGDP <=> dGTP. ATP + dGDP <=> ADP + dGTP (R01857, EC 2.7.4.6). Catalysed by nucleoside-diphosphate kinase: PtrM4_131090.
5) New starting compound: CDP <=> dCDP. dCDP + Thioredoxin disulfide + H2O <=> Thioredoxin + CDP (R02024, EC 1.17.4.1). Catalysed by ribonucleoside-diphosphate reductase subunit M1: PtrM4_091450; ribonucleoside-diphosphate reductase subunit M2: PtrM4_106520.
6) dCDP <=> dCTP. ATP + dCDP <=> ADP + dCTP (R02326, EC 2.7.4.6). Catalysed by nucleoside-diphosphate kinase: PtrM4_131090.
7) New starting compound: UDP <=> dUDP. dUDP + Thioredoxin disulfide + H2O <=> Thioredoxin + UDP (R02018, EC 1.17.4.1). Catalysed by ribonucleoside-diphosphate reductase subunit M1: PtrM4_091450; ribonucleoside-diphosphate reductase subunit M2: PtrM4_106520.
8) dUDP <=> dUTP. ATP + dUDP <=> ADP + dUTP (R02331, EC 2.7.4.6). Catalysed by nucleoside-diphosphate kinase: PtrM4_131090.

[Methionine salvage pathway (module M00034, complete in this genome)]
1) L-Methionine <=> S-Adenosyl-L-methionine. Orthophosphate + Diphosphate + S-Adenosyl-L-methionine <=> ATP + L-Methionine + H2O (R00177, EC 2.5.1.6). Catalysed by S-adenosylmethionine synthetase: PtrM4_001740 (6349785).
2) S-Adenosyl-L-methionine <=> S-Adenosylmethioninamine. S-Adenosyl-L-methionine + H+ <=> S-Adenosylmethioninamine + CO2 (R00178, EC 4.1.1.50). Catalysed by S-adenosylmethionine decarboxylase: PtrM4_133270 (6349340).
3) S-Adenosylmethioninamine <=> 5'-Methylthioadenosine. S-Adenosylmethioninamine + Putrescine <=> 5'-Methylthioadenosine + Spermidine (R01920, EC 2.5.1.16). Catalysed by spermidine synthase: PtrM4_085990 (6348132).
4) 5'-Methylthioadenosine <=> 5-Methylthio-D-ribose. Reaction R01401. No gene is listed for this step.
5) 5-Methylthio-D-ribose <=> S-Methyl-5-thio-D-ribose 1-phosphate. Reaction R04143. No gene is listed for this step.
* Alternative to steps 4-5: 5'-Methylthioadenosine <=> S-Methyl-5-thio-D-ribose 1-phosphate. 5'-Methylthioadenosine + Orthophosphate <=> Adenine + S-Methyl-5-thio-D-ribose 1-phosphate (R01402, EC 2.4.2.28). Catalysed by 5'-methylthioadenosine phosphorylase: PtrM4_052030 (6344928).
6) S-Methyl-5-thio-D-ribose 1-phosphate <=> S-Methyl-5-thio-D-ribulose 1-phosphate (R04420, EC 5.3.1.23). Catalysed by methylthioribose-1-phosphate isomerase: PtrM4_064890 (6341122).
7) S-Methyl-5-thio-D-ribulose 1-phosphate <=> 2,3-Diketo-5-methylthiopentyl-1-phosphate. S-Methyl-5-thio-D-ribulose 1-phosphate <=> 2,3-Diketo-5-methylthiopentyl-1-phosphate + H2O (R07392, EC 4.2.1.109). Catalysed by methylthioribulose-1-phosphate dehydratase: PtrM4_140680 (6345893).
8) 2,3-Diketo-5-methylthiopentyl-1-phosphate <=> 2-Hydroxy-3-keto-5-methylthiopentenyl-1-phosphate. Reaction R07393. No gene is listed for this step.
9) 2-Hydroxy-3-keto-5-methylthiopentenyl-1-phosphate <=> 1,2-Dihydroxy-5-(methylthio)pent-1-en-3-one. Reaction R07394. No gene is listed for this step.
* Alternative to steps 8-9: 2,3-Diketo-5-methylthiopentyl-1-phosphate <=> 1,2-Dihydroxy-5-(methylthio)pent-1-en-3-one. 2,3-Diketo-5-methylthiopentyl-1-phosphate + H2O <=> 1,2-Dihydroxy-5-(methylthio)pent-1-en-3-one + Orthophosphate (R07395, EC 3.1.3.77). Catalysed by enolase-phosphatase E1: PtrM4_095540 (6341992).
10) 1,2-Dihydroxy-5-(methylthio)pent-1-en-3-one <=> 4-Methylthio-2-oxobutanoic acid. 1,2-Dihydroxy-5-(methylthio)pent-1-en-3-one + Oxygen <=> 4-Methylthio-2-oxobutanoic acid + Formate (R07364, EC 1.13.11.54). Catalysed by 1,2-dihydroxy-3-keto-5-methylthiopentene dioxygenase: PtrM4_013940 (6339229).
11) 4-Methylthio-2-oxobutanoic acid => L-Methionine. Reaction R07396 or R12507. No gene is listed for this step.

[Gluconeogenesis, oxaloacetate => fructose-6P (module M00003, complete in this genome)]
1) Oxaloacetate <=> Phosphoenolpyruvate. ATP + Oxaloacetate <=> ADP + Phosphoenolpyruvate + CO2 (R00341, EC 4.1.1.49). Catalysed by phosphoenolpyruvate carboxykinase (ATP): PtrM4_018090 (6339131).
2) Phosphoenolpyruvate <=> 2-Phospho-D-glycerate. Reaction R00658 (PtrM4_063730), as in step 9 of module M00001.
3) 2-Phospho-D-glycerate <=> 3-Phospho-D-glycerate. Reaction R01518 (PtrM4_068130), as in step 8 of module M00001.
4) 3-Phospho-D-glycerate <=> 3-Phospho-D-glyceroyl phosphate. Reaction R01512 (PtrM4_011940), as in step 7 of module M00001.
5) 3-Phospho-D-glyceroyl phosphate <=> D-Glyceraldehyde 3-phosphate. Reaction R01061 (PtrM4_096140), as in step 6 of module M00001.
6) D-Glyceraldehyde 3-phosphate <=> Glycerone phosphate. Reaction R01015 (PtrM4_106780, PtrM4_070870), as in step 5 of module M00001.
7) Glycerone phosphate + D-Glyceraldehyde 3-phosphate <=> D-Fructose 1,6-bisphosphate. Reaction R01068 (PtrM4_050500, PtrM4_044790, PtrM4_149260), as in step 4 of module M00001.
8) D-Fructose 1,6-bisphosphate <=> D-Fructose 6-phosphate. D-Fructose 1,6-bisphosphate + H2O <=> D-Fructose 6-phosphate + Orthophosphate (R00762, EC 3.1.3.11). Catalysed by fructose-1,6-bisphosphatase I: PtrM4_018810 (6338598).

[Heme biosynthesis, animals and fungi, glycine => heme (module M00868, complete in this genome)]
1) Glycine <=> 5-Aminolevulinate. Succinyl-CoA + Glycine <=> 5-Aminolevulinate + CoA + CO2 (R00830, EC 2.3.1.37). Catalysed by 5-aminolevulinate synthase: PtrM4_015090 (6338681).
2) 5-Aminolevulinate <=> Porphobilinogen. 2 5-Aminolevulinate <=> Porphobilinogen + 2 H2O (R00036, EC 4.2.1.24). Catalysed by porphobilinogen synthase: PtrM4_094350 (6342105).
3) Porphobilinogen <=> Hydroxymethylbilane. 4 Porphobilinogen + H2O <=> Hydroxymethylbilane + 4 Ammonia (R00084, EC 2.5.1.61). Catalysed by hydroxymethylbilane synthase: PtrM4_101490 (6344381).
4) Hydroxymethylbilane <=> Uroporphyrinogen III. Hydroxymethylbilane <=> Uroporphyrinogen III + H2O (R03165, EC 4.2.1.75). Catalysed by uroporphyrinogen-III synthase: PtrM4_030130 (6349945).
5) Uroporphyrinogen III <=> Coproporphyrinogen III. Uroporphyrinogen III <=> Coproporphyrinogen III + 4 CO2 (R03197, EC 4.1.1.37). Catalysed by uroporphyrinogen decarboxylase: PtrM4_138510 (6346078).
6) Coproporphyrinogen III <=> Protoporphyrinogen IX. Coproporphyrinogen III + Oxygen <=> Protoporphyrinogen IX + 2 CO2 + 2 H2O (R03220, EC 1.3.3.3). Catalysed by coproporphyrinogen III oxidase: PtrM4_096240 (6341927).
7) Protoporphyrinogen IX <=> Protoporphyrin. Protoporphyrinogen IX + 3 Oxygen <=> Protoporphyrin + 3 Hydrogen peroxide (R03222, EC 1.3.3.4). Catalysed by protoporphyrinogen/coproporphyrinogen III oxidase: PtrM4_000280 (6349684).
8) Protoporphyrin <=> Heme. Protoporphyrin + Fe2+ <=> Heme + 2 H+ (R00310, EC 4.98.1.1). Catalysed by protoporphyrin/coproporphyrin ferrochelatase: PtrM4_130380 (6349086).

[Shikimate pathway, phosphoenolpyruvate + erythrose-4P => chorismate (module M00022, complete in this genome)]
1) Phosphoenolpyruvate + D-Erythrose 4-phosphate <=> 2-Dehydro-3-deoxy-D-arabino-heptonate 7-phosphate. Phosphoenolpyruvate + D-Erythrose 4-phosphate + H2O <=> 2-Dehydro-3-deoxy-D-arabino-heptonate 7-phosphate + Orthophosphate (R01826, EC 2.5.1.54). Catalysed by 3-deoxy-7-phosphoheptulonate synthase: PtrM4_005520 (6338858), PtrM4_065770 (6341211), PtrM4_042540 (6345405), PtrM4_150530 (6346495).
2) 2-Dehydro-3-deoxy-D-arabino-heptonate 7-phosphate <=> 3-Dehydroquinate. 2-Dehydro-3-deoxy-D-arabino-heptonate 7-phosphate <=> 3-Dehydroquinate + Orthophosphate (R03083, EC 4.2.3.4). Catalysed by 3-dehydroquinate synthase: PtrM4_063710 (6341010); pentafunctional AROM polypeptide: PtrM4_017700 (6339819).
3) 3-Dehydroquinate <=> 3-Dehydroshikimate. 3-Dehydroquinate <=> 3-Dehydroshikimate + H2O (R03084, EC 4.2.1.10). Catalysed by 3-dehydroquinate dehydratase I: PtrM4_090860 (6342403); 3-dehydroquinate dehydratase II: PtrM4_036180 (6347413); pentafunctional AROM polypeptide: PtrM4_017700.
4) 3-Dehydroshikimate <=> Shikimate. Shikimate + NADP+ <=> 3-Dehydroshikimate + NADPH + H+ (R02413, EC 1.1.1.25). Catalysed by pentafunctional AROM polypeptide: PtrM4_017700.
5) Shikimate <=> Shikimate 3-phosphate. ATP + Shikimate <=> ADP + Shikimate 3-phosphate (R02412, EC 2.7.1.71). Catalysed by pentafunctional AROM polypeptide: PtrM4_017700.
6) Shikimate 3-phosphate <=> 5-O-(1-Carboxyvinyl)-3-phosphoshikimate. Phosphoenolpyruvate + Shikimate 3-phosphate <=> Orthophosphate + 5-O-(1-Carboxyvinyl)-3-phosphoshikimate (R03460, EC 2.5.1.19). Catalysed by pentafunctional AROM polypeptide: PtrM4_017700.
7) 5-O-(1-Carboxyvinyl)-3-phosphoshikimate <=> Chorismate. 5-O-(1-Carboxyvinyl)-3-phosphoshikimate <=> Chorismate + Orthophosphate (R01714, EC 4.2.3.5). Catalysed by chorismate synthase: PtrM4_088670 (6342613).

[Ubiquinone biosynthesis, eukaryotes, 4-hydroxybenzoate + polyprenyl-PP => ubiquinone (module M00128, complete in this genome)]
1) 4-Hydroxybenzoate + all-trans-Polyprenyl diphosphate <=> 4-Hydroxy-3-polyprenylbenzoate. all-trans-Polyprenyl diphosphate + 4-Hydroxybenzoate <=> 4-Hydroxy-3-polyprenylbenzoate + Diphosphate (R05000, EC 2.5.1.39). Catalysed by 4-hydroxybenzoate polyprenyltransferase: PtrM4_091270 (6342365).
2) 4-Hydroxy-3-polyprenylbenzoate <=> 3,4-Dihydroxy-5-polyprenylbenzoate. 4-Hydroxy-3-polyprenylbenzoate + 2 Reduced [2Fe-2S] ferredoxin + Oxygen + 2 H+ <=> 3,4-Dihydroxy-5-polyprenylbenzoate + 2 Oxidized [2Fe-2S] ferredoxin + H2O (R08770, EC 1.14.15.45). Catalysed by 4-hydroxy-3-polyprenylbenzoate 5-hydroxylase / 2-methoxy-6-polyprenylphenol 4-hydroxylase: PtrM4_142040 (6350260).
3) 3,4-Dihydroxy-5-polyprenylbenzoate <=> 3-Methoxy-4-hydroxy-5-polyprenylbenzoate. 3,4-Dihydroxy-5-polyprenylbenzoate + S-Adenosyl-L-methionine <=> 3-Methoxy-4-hydroxy-5-polyprenylbenzoate + S-Adenosyl-L-homocysteine (R08771, EC 2.1.1.114). Catalysed by polyprenyldihydroxybenzoate methyltransferase / 3-demethylubiquinol 3-O-methyltransferase: PtrM4_020950 (6338331).
4) 3-Methoxy-4-hydroxy-5-polyprenylbenzoate <=> 2-Polyprenyl-6-methoxyphenol. 3-Methoxy-4-hydroxy-5-polyprenylbenzoate <=> 2-Polyprenyl-6-methoxyphenol + CO2 (R08772, EC 4.1.1.130). Catalysed by 4-hydroxy-3-methoxy-5-polyprenylbenzoate decarboxylase: PtrM4_044370 (6345234).
5) 2-Polyprenyl-6-methoxyphenol <=> 2-Methoxy-6-all-trans-polyprenyl-1,4-benzoquinol. 2-Polyprenyl-6-methoxyphenol + 2 Reduced [2Fe-2S] ferredoxin + Oxygen + 2 H+ <=> 2-Methoxy-6-all-trans-polyprenyl-1,4-benzoquinol + 2 Oxidized [2Fe-2S] ferredoxin + H2O (R13426, EC 1.14.15.46). Catalysed by 4-hydroxy-3-polyprenylbenzoate 5-hydroxylase / 2-methoxy-6-polyprenylphenol 4-hydroxylase: PtrM4_142040.
6) 2-Methoxy-6-all-trans-polyprenyl-1,4-benzoquinol <=> 5-Methoxy-2-methyl-3-(all-trans-polyprenyl)benzene-1,4-diol. S-Adenosyl-L-methionine + 2-Methoxy-6-all-trans-polyprenyl-1,4-benzoquinol <=> S-Adenosyl-L-homocysteine + 5-Methoxy-2-methyl-3-(all-trans-polyprenyl)benzene-1,4-diol (R09737, EC 2.1.1.201). Catalysed by 2-methoxy-6-polyprenyl-1,4-benzoquinol methylase: PtrM4_020000 (6339558).
7) 5-Methoxy-2-methyl-3-(all-trans-polyprenyl)benzene-1,4-diol => 2-Polyprenyl-3-methyl-6-methoxy-1,4-benzoquinone. Reaction R13456. No gene is listed for this step.
8) 2-Polyprenyl-3-methyl-6-methoxy-1,4-benzoquinone <=> 2-Polyprenyl-3-methyl-5-hydroxy-6-methoxy-1,4-benzoquinone. 2-Polyprenyl-3-methyl-6-methoxy-1,4-benzoquinone + NADH + Oxygen <=> 2-Polyprenyl-3-methyl-5-hydroxy-6-methoxy-1,4-benzoquinone + NAD+ + H2O (R13408, EC 1.14.13.253). Catalysed by 3-demethoxyubiquinone 3-hydroxylase (NADH): PtrM4_059500 (6340651).
9) 2-Polyprenyl-3-methyl-5-hydroxy-6-methoxy-1,4-benzoquinone <=> Ubiquinone. 2-Polyprenyl-3-methyl-5-hydroxy-6-methoxy-1,4-benzoquinone + S-Adenosyl-L-methionine <=> Ubiquinone + S-Adenosyl-L-homocysteine (R08781, EC 2.1.1.64). Catalysed by polyprenyldihydroxybenzoate methyltransferase / 3-demethylubiquinol 3-O-methyltransferase: PtrM4_020950.

[C5 isoprenoid biosynthesis, mevalonate pathway (module M00095, complete in this genome)]
1) Acetyl-CoA <=> Acetoacetyl-CoA. 2 Acetyl-CoA <=> CoA + Acetoacetyl-CoA (R00238, EC 2.3.1.16, 2.3.1.9). Catalysed by acetyl-CoA C-acetyltransferase: PtrM4_062380 (6340892), PtrM4_136780 (6346235); acetyl-CoA acyltransferase 1: PtrM4_059410 (6340644), PtrM4_122260 (6343430), PtrM4_139920 (6345955), PtrM4_147090 (6346801).
2) Acetoacetyl-CoA + Acetyl-CoA <=> (S)-3-Hydroxy-3-methylglutaryl-CoA. (S)-3-Hydroxy-3-methylglutaryl-CoA + CoA <=> Acetyl-CoA + H2O + Acetoacetyl-CoA (R01978, EC 2.3.3.10). Catalysed by hydroxymethylglutaryl-CoA synthase: PtrM4_151060 (6346444).
3) (S)-3-Hydroxy-3-methylglutaryl-CoA <=> (R)-Mevalonate. (R)-Mevalonate + CoA + 2 NADP+ <=> (S)-3-Hydroxy-3-methylglutaryl-CoA + 2 NADPH + 2 H+ (R02082, EC 1.1.1.34). Catalysed by hydroxymethylglutaryl-CoA reductase (NADPH): PtrM4_081330 (6349013).
4) (R)-Mevalonate <=> (R)-5-Phosphomevalonate. ATP + (R)-Mevalonate <=> ADP + (R)-5-Phosphomevalonate (R02245, EC 2.7.1.36). Catalysed by mevalonate kinase: PtrM4_065640 (6341198).
5) (R)-5-Phosphomevalonate <=> (R)-5-Diphosphomevalonate. ATP + (R)-5-Phosphomevalonate <=> ADP + (R)-5-Diphosphomevalonate (R03245, EC 2.7.4.2). Catalysed by phosphomevalonate kinase: PtrM4_007770 (6339400).
6) (R)-5-Diphosphomevalonate <=> Isopentenyl diphosphate. ATP + (R)-5-Diphosphomevalonate <=> ADP + Orthophosphate + Isopentenyl diphosphate + CO2 (R01121, EC 4.1.1.33). Catalysed by diphosphomevalonate decarboxylase: PtrM4_091620 (6342332).
7) Isopentenyl diphosphate <=> Dimethylallyl diphosphate (R01123, EC 5.3.3.2). Catalysed by isopentenyl-diphosphate Delta-isomerase: PtrM4_036820 (6347464).

[Tryptophan biosynthesis, chorismate => tryptophan (module M00023, complete in this genome)]
1) Chorismate <=> Anthranilate. Chorismate + Ammonia <=> Anthranilate + Pyruvate + H2O (R00985, EC 4.1.3.27). Catalysed by anthranilate synthase component I: PtrM4_102470 (6344285); anthranilate synthase / indole-3-glycerol phosphate synthase / phosphoribosylanthranilate isomerase: PtrM4_083380 (6348350). Alternatively: Chorismate + L-Glutamine <=> Anthranilate + Pyruvate + L-Glutamate (R00986, EC 4.1.3.27). Catalysed by anthranilate synthase component I: PtrM4_102470; anthranilate synthase / indole-3-glycerol phosphate synthase / phosphoribosylanthranilate isomerase: PtrM4_083380.
2) Anthranilate <=> N-(5-Phospho-D-ribosyl)anthranilate. N-(5-Phospho-D-ribosyl)anthranilate + Diphosphate <=> Anthranilate + 5-Phospho-alpha-D-ribose 1-diphosphate (R01073, EC 2.4.2.18). Catalysed by anthranilate phosphoribosyltransferase: PtrM4_012230 (6340257).
3) N-(5-Phospho-D-ribosyl)anthranilate <=> 1-(2-Carboxyphenylamino)-1-deoxy-D-ribulose 5-phosphate (R03509, EC 5.3.1.24). Catalysed by anthranilate synthase / indole-3-glycerol phosphate synthase / phosphoribosylanthranilate isomerase: PtrM4_083380.
4) 1-(2-Carboxyphenylamino)-1-deoxy-D-ribulose 5-phosphate <=> Indoleglycerol phosphate. 1-(2-Carboxyphenylamino)-1-deoxy-D-ribulose 5-phosphate <=> Indoleglycerol phosphate + CO2 + H2O (R03508, EC 4.1.1.48). Catalysed by anthranilate synthase / indole-3-glycerol phosphate synthase / phosphoribosylanthranilate isomerase: PtrM4_083380.
5) Indoleglycerol phosphate <=> L-Tryptophan. L-Serine + Indoleglycerol phosphate <=> L-Tryptophan + D-Glyceraldehyde 3-phosphate + H2O (R02722, EC 4.2.1.20). Catalysed by tryptophan synthase: PtrM4_100650 (6344469).

[Ornithine biosynthesis, glutamate => ornithine (module M00028, complete in this genome)]
1) L-Glutamate <=> N-Acetyl-L-glutamate. Acetyl-CoA + L-Glutamate <=> CoA + N-Acetyl-L-glutamate (R00259, EC 2.3.1.1). Catalysed by amino-acid N-acetyltransferase: PtrM4_072570 (6349462); glutamate N-acetyltransferase / amino-acid N-acetyltransferase: PtrM4_015580 (6339309).
2) N-Acetyl-L-glutamate <=> N-Acetyl-L-glutamate 5-phosphate. ATP + N-Acetyl-L-glutamate <=> ADP + N-Acetyl-L-glutamate 5-phosphate (R02649, EC 2.7.2.8). Catalysed by N-acetyl-gamma-glutamyl-phosphate reductase / acetylglutamate kinase: PtrM4_108050 (6343906).
3) N-Acetyl-L-glutamate 5-phosphate <=> N-Acetyl-L-glutamate 5-semialdehyde. N-Acetyl-L-glutamate 5-semialdehyde + Orthophosphate + NADP+ <=> N-Acetyl-L-glutamate 5-phosphate + NADPH + H+ (R03443, EC 1.2.1.38). Catalysed by N-acetyl-gamma-glutamyl-phosphate reductase / acetylglutamate kinase: PtrM4_108050.
4) N-Acetyl-L-glutamate 5-semialdehyde <=> N-Acetylornithine. N-Acetylornithine + 2-Oxoglutarate <=> N-Acetyl-L-glutamate 5-semialdehyde + L-Glutamate (R02283, EC 2.6.1.11). Catalysed by acetylornithine aminotransferase: PtrM4_111680 (6343563).
5) N-Acetylornithine <=> L-Ornithine. N-Acetylornithine + H2O <=> Acetate + L-Ornithine (R00669, EC 3.5.1.16). Catalysed by acetylornithine deacetylase: PtrM4_064690 (6341102), PtrM4_148900 (6346628). Alternatively: N-Acetylornithine + L-Glutamate <=> L-Ornithine + N-Acetyl-L-glutamate (R02282, EC 2.3.1.35). Catalysed by glutamate N-acetyltransferase / amino-acid N-acetyltransferase: PtrM4_015580.

[Glyoxylate cycle (module M00012, complete in this genome)]
1) Acetyl-CoA + Oxaloacetate <=> Citrate. Reaction R00351 (PtrM4_096910, PtrM4_111350), as in step 1 of module M00009.
2) Citrate <=> cis-Aconitate. Reaction R01325 (PtrM4_069920, PtrM4_069930), as in step 2 of module M00009.
3) cis-Aconitate <=> Isocitrate. Reaction R01900 (PtrM4_069920, PtrM4_069930), as in step 2 of module M00009.
4) Isocitrate <=> Glyoxylate. Isocitrate <=> Succinate + Glyoxylate (R00479, EC 4.1.3.1). Catalysed by isocitrate/methylisocitrate lyase: PtrM4_060680 (6340742), PtrM4_111360 (6343592).
5) Acetyl-CoA + Glyoxylate <=> (S)-Malate. (S)-Malate + CoA <=> Acetyl-CoA + H2O + Glyoxylate (R00472, EC 2.3.3.9). Catalysed by malate synthase: PtrM4_100770 (6344454).
6) (S)-Malate <=> Oxaloacetate. Reaction R00342 (PtrM4_016880, PtrM4_121720), as in step 10 of module M00009.

[Malonate semialdehyde pathway, propanoyl-CoA => acetyl-CoA (module M00013, complete in this genome)]
1) Propanoyl-CoA <=> Propenoyl-CoA. Propanoyl-CoA + Oxygen <=> Propenoyl-CoA + Hydrogen peroxide (R12356, EC 1.3.3.6). Catalysed by acyl-CoA oxidase: PtrM4_089080 (6342574), PtrM4_052680 (6344987), PtrM4_089070 (90956217).
2) Propenoyl-CoA <=> 3-Hydroxypropionyl-CoA. 3-Hydroxypropionyl-CoA <=> Propenoyl-CoA + H2O (R03045, EC 4.2.1.17, 4.2.1.-). Catalysed by enoyl-CoA hydratase: PtrM4_067470 (6341365), PtrM4_146910 (6346821); multifunctional beta-oxidation protein: PtrM4_070980 (6349613).
3) 3-Hydroxypropionyl-CoA <=> 3-Hydroxypropanoate. 3-Hydroxypropanoate + CoA <=> 3-Hydroxypropionyl-CoA + H2O (R03158, EC 3.1.2.4). Catalysed by 3-hydroxyisobutyryl-CoA hydrolase: PtrM4_104710 (6344116).
4) 3-Hydroxypropanoate <=> 3-Oxopropanoate. 3-Hydroxypropanoate + NAD+ <=> 3-Oxopropanoate + NADH + H+ (R01608, EC 1.1.1.59). Catalysed by 3-hydroxyisobutyrate/3-hydroxypropionate dehydrogenase: PtrM4_062700 (6340921), PtrM4_062740 (6340924), PtrM4_139980 (6345951), PtrM4_032930 (6347118).
5) 3-Oxopropanoate <=> Acetyl-CoA. 3-Oxopropanoate + CoA + NAD+ <=> Acetyl-CoA + CO2 + NADH + H+ (R00705, EC 1.2.1.18, 1.2.1.27). Catalysed by malonate-semialdehyde dehydrogenase (acetylating) / methylmalonate-semialdehyde dehydrogenase: PtrM4_136430 (6346276). Alternatively: 3-Oxopropanoate + CoA + NADP+ <=> Acetyl-CoA + CO2 + NADPH + H+ (R00706, EC 1.2.1.18). Catalysed by malonate-semialdehyde dehydrogenase (acetylating) / methylmalonate-semialdehyde dehydrogenase: PtrM4_136430.

[Lycopene biosynthesis, geranylgeranyl-PP => lycopene (module M00097, complete in this genome)]
1) Geranylgeranyl diphosphate <=> Prephytoene diphosphate. 2 Geranylgeranyl diphosphate <=> Diphosphate + Prephytoene diphosphate (R02065, EC 2.5.1.32). Catalysed by 15-cis-phytoene synthase / lycopene beta-cyclase: PtrM4_039980 (6345639).
2) Prephytoene diphosphate <=> 15-cis-Phytoene. Prephytoene diphosphate <=> Diphosphate + 15-cis-Phytoene (R04218, EC 2.5.1.32). Catalysed by 15-cis-phytoene synthase / lycopene beta-cyclase: PtrM4_039980.
3) 15-cis-Phytoene <=> 15,9'-dicis-Phytofluene. Reaction R09653. No gene is listed for this step.
4) 15,9'-dicis-Phytofluene <=> 9,15,9'-tricis-zeta-Carotene. Reaction R09654. No gene is listed for this step.
5) 9,15,9'-tricis-zeta-Carotene <=> 9,9'-dicis-zeta-Carotene. Reaction R09655. No gene is listed for this step.
6) 9,9'-dicis-zeta-Carotene <=> 7,9,9'-tricis-Neurosporene. Reaction R09656. No gene is listed for this step.
7) 7,9,9'-tricis-Neurosporene <=> 7,9,7',9'-tetracis-Lycopene. Reaction R09658. No gene is listed for this step.
8) 7,9,7',9'-tetracis-Lycopene <=> Lycopene. Reaction R07512. No gene is listed for this step.
9) From the product of step 2: 15-cis-Phytoene <=> all-trans-Phytofluene. 15-cis-Phytoene + Acceptor <=> all-trans-Phytofluene + Reduced acceptor (R09692, EC 1.3.99.30). Catalysed by phytoene desaturase (3,4-didehydrolycopene-forming): PtrM4_040010 (6345636).
10) all-trans-Phytofluene <=> all-trans-zeta-Carotene. all-trans-Phytofluene + Acceptor <=> all-trans-zeta-Carotene + Reduced acceptor (R04787, EC 1.3.99.30). Catalysed by phytoene desaturase (3,4-didehydrolycopene-forming): PtrM4_040010.
11) all-trans-zeta-Carotene <=> all-trans-Neurosporene. all-trans-zeta-Carotene + Reduced acceptor + Oxygen <=> all-trans-Neurosporene + 2 H2O + Acceptor (R04798, EC 1.3.99.30). Catalysed by phytoene desaturase (3,4-didehydrolycopene-forming): PtrM4_040010.
12) all-trans-Neurosporene <=> Lycopene. all-trans-Neurosporene + Reduced acceptor + Oxygen <=> Lycopene + Acceptor + 2 H2O (R04800, EC 1.3.99.30). Catalysed by phytoene desaturase (3,4-didehydrolycopene-forming): PtrM4_040010.

[Pyrimidine deoxyribonucleotide biosynthesis, UDP => dTTP (module M00938, complete in this genome)]
1) UDP <=> dUDP. Reaction R02018 (PtrM4_091450, PtrM4_106520), as in step 7 of module M00053.
2) dUDP <=> dUTP. Reaction R02331 (PtrM4_131090), as in step 8 of module M00053.
3) dUTP <=> dUMP. dUTP + H2O <=> dUMP + Diphosphate (R02100, EC 3.6.1.23). Catalysed by dUTP diphosphatase: PtrM4_135630 (6346343).
4) dUMP <=> dTMP. dUMP + 5,10-Methylenetetrahydrofolate <=> Dihydrofolate + dTMP (R02101, EC 2.1.1.45). Catalysed by thymidylate synthase: PtrM4_070700 (6349639).
5) dTMP <=> dTDP. ATP + dTMP <=> ADP + dTDP (R02094, EC 2.7.4.9). Catalysed by dTMP kinase: PtrM4_133460 (6349357).
6) dTDP <=> dTTP. ATP + dTDP <=> ADP + dTTP (R02093, EC 2.7.4.6). Catalysed by nucleoside-diphosphate kinase: PtrM4_131090.

[Thiamine biosynthesis, pyridoxal-5P => TMP/thiamine/TPP (module M00898, complete in this genome)]
1) Glycine + NAD+ <=> ADP-5-ethyl-4-methylthiazole-2-carboxylate. NAD+ + Glycine + [Protein]-L-cysteine <=> ADP-5-ethyl-4-methylthiazole-2-carboxylate + Nicotinamide + [Protein]-dehydroalanine + 3 H2O (R10685, EC 2.4.2.60). Catalysed by cysteine-dependent adenosine diphosphate thiazole synthase: PtrM4_121390 (6343353).
2) ADP-5-ethyl-4-methylthiazole-2-carboxylate <=> 2-(2-Carboxy-4-methylthiazol-5-yl)ethyl phosphate. Reaction R10711. No gene is listed for this step.
3) New starting compound: Pyridoxal phosphate <=> 4-Amino-2-methyl-5-(phosphooxymethyl)pyrimidine. Pyridoxal phosphate + L-Histidine <=> 4-Amino-2-methyl-5-(phosphooxymethyl)pyrimidine (R10686). Catalysed by pyrimidine precursor biosynthesis enzyme: PtrM4_005850 (6338431).
4) 4-Amino-2-methyl-5-(phosphooxymethyl)pyrimidine <=> 4-Amino-5-hydroxymethyl-2-methylpyrimidine diphosphate. ATP + 4-Amino-2-methyl-5-(phosphooxymethyl)pyrimidine <=> ADP + 4-Amino-5-hydroxymethyl-2-methylpyrimidine diphosphate (R04509, EC 2.7.4.7). Catalysed by hydroxymethylpyrimidine/phosphomethylpyrimidine kinase / thiaminase: PtrM4_146380 (6346875).
